Cardiolipin Biosynthesis CL(i-14:0/i-15:0/i-19:0/i-21:0) (SMP0062871, PW063827)

Organism: Homo sapiens
Category: Disease

Reactions
1. NADH + Dihydroxyacetone phosphate + Hydrogen Ion => NAD + Glycerol 3-phosphate; catalyst: Glycerol-3-phosphate dehydrogenase [NAD(+)], cytoplasmic (GPD1)
2. Isotetradecanoyl-CoA + Glycerol 3-phosphate => Coenzyme A + LPA(i-14:0/0:0); catalyst: Glycerol-3-phosphate acyltransferase 1, mitochondrial (GPAM)
3. LPA(i-14:0/0:0) + Isopentadecanoyl-CoA => Coenzyme A + PA(i-14:0/i-15:0); catalyst: 1-acyl-sn-glycerol-3-phosphate acyltransferase epsilon (AGPAT5)
4. Cytidine triphosphate + PA(i-14:0/i-15:0) => CDP-DG(i-14:0/i-15:0) + Pyrophosphate; catalyst: Phosphatidate cytidylyltransferase 2 (CDS2); EC 2.7.7.41
5. CDP-DG(i-14:0/i-15:0) + Glycerol 3-phosphate => PGP(i-14:0/i-15:0) + Cytidine monophosphate; catalyst: CDP-diacylglycerol--glycerol-3-phosphate 3-phosphatidyltransferase, mitochondrial (PGS1); EC 2.7.8.5
6. PGP(i-14:0/i-15:0) + Water => PG(i-14:0/i-15:0) + Phosphate; catalyst: Phosphatidylglycerophosphatase and protein-tyrosine phosphatase 1 (PTPMT1)
7. PG(i-14:0/i-15:0) + CDP-DG(i-19:0/i-21:0) => Cytidine monophosphate + CL(i-14:0/i-15:0/i-19:0/i-21:0); catalyst: Cardiolipin synthase (CRLS1)

Linked pathways
Glycolysis via Dihydroxyacetone phosphate

Proteins
Phosphatidate cytidylyltransferase 2 (CDS2, O95674); Cardiolipin synthase (CRLS1, Q9UJA2); CDP-diacylglycerol--glycerol-3-phosphate 3-phosphatidyltransferase, mitochondrial (PGS1, Q32NB8); Glycerol-3-phosphate acyltransferase 1, mitochondrial (GPAM, Q9HCL2); Glycerol-3-phosphate dehydrogenase [NAD(+)], cytoplasmic (GPD1, P21695); Phosphatidylglycerophosphatase and protein-tyrosine phosphatase 1 (PTPMT1, Q8WUK0); 1-acyl-sn-glycerol-3-phosphate acyltransferase epsilon (AGPAT5, Q9NUQ2)

Metabolites
CDP-DG(i-14:0/i-15:0); CDP-DG(i-19:0/i-21:0); CL(i-14:0/i-15:0/i-19:0/i-21:0); Coenzyme A; Cytidine monophosphate; Cytidine triphosphate; Dihydroxyacetone phosphate; Glycerol 3-phosphate; Hydrogen Ion; Isopentadecanoyl-CoA; Isotetradecanoyl-CoA; LPA(i-14:0/0:0); NAD; NADH; PA(i-14:0/i-15:0); PG(i-14:0/i-15:0); PGP(i-14:0/i-15:0); Phosphate; Pyrophosphate; Water

Summary
Cardiolipin (CL) is an important component of the inner mitochondrial membrane where it constitutes about 20% of the total lipid composition. It is essential for the optimal function of numerous enzymes that are involved in mitochondrial energy metabolism. (Wikipedia) Cardiolipin biosynthesis occurs mainly in the mitochondria, but there also exists an alternative synthesis route for CDP-diacylglycerol that takes place in the endoplasmic reticulum. This second route may supplement this pathway. All membrane-localized enzymes are coloured dark green in the image. First, dihydroxyacetone phosphate (or glycerone phosphate) from glycolysis is used by the cytosolic enzyme glycerol-3-phosphate dehydrogenase [NAD(+)] to synthesize sn-glycerol 3-phosphate. Second, the mitochondrial outer membrane enzyme glycerol-3-phosphate acyltransferase esterifies an acyl-group to the sn-1 position of sn-glycerol 3-phosphate to form 1-acyl-sn-glycerol 3-phosphate (lysophosphatidic acid or LPA). Third, the enzyme 1-acyl-sn-glycerol-3-phosphate acyltransferase converts LPA into phosphatidic acid (PA or 1,2-diacyl-sn-glycerol 3-phosphate) by esterifying an acyl-group to the sn-2 position of the glycerol backbone. PA is then transferred to the inner mitochondrial membrane to continue cardiolipin synthesis. Fourth, magnesium-dependent phosphatidate cytidylyltransferase catalyzes the conversion of PA into CDP-diacylglycerol. Fifth, CDP-diacylglycerol--glycerol-3-phosphate 3-phosphatidyltransferase synthesizes phosphatidylglycerophosphate (PGP). Sixth, phosphatidylglycerophosphatase and protein-tyrosine phosphatase dephosphorylates PGP to form phosphatidylglycerol (PG). Last, cardiolipin synthase catalyzes the synthesis of cardiolipin by transferring a phosphatidyl group from a second CDP-diacylglycerol to PG. It requires a divalent metal cation cofactor. Newly synthesized cardiolipins undergo remodeling, a process carried out by the enzyme tafazzin. A mutated tafazzin gene disrupts this post-synthetic remodeling and causes Barth syndrome (BTHS), an X-linked human disease (PMID: 16973164). BTHS patients seem to lack acyl specificity and consequently, many potential cardiolipin species can exist (PMID: 16226238).

References
PMID 16678169, PMID 21173190, PMID 22409430, PMID 18238778, PMID 16460752, PMID 24549054, PMID 7772607, PMID 14702039, PMID 17974005